De Novo Triacylglycerol Biosynthesis TG(14:1(9Z)/22:5(7Z,10Z,13Z,16Z,19Z)/14:1(9Z)) (SMP0154383, PW156052)

Organism: Bos taurus
Category: Metabolite Pathway / Metabolic
Propagated by homology from SMP0021140

Summary
A triglyceride (TG, triacylglycerol, TAG, or triacylglyceride) is an ester derived from glycerol and three fatty acids. Triglycerides are the main constituents of body fat in humans and other animals, as well as vegetable fat. They are also present in the blood to enable the bidirectional transference of adipose fat and blood glucose from the liver, and are a major component of human skin oils. (Wikipedia) De novo biosynthesis of triglycerides is also known as the phosphatidic acid pathway, and it is mainly associated with the liver and adipose tissue. All membrane-localized enzymes are coloured dark green in the image. First, dihydroxyacetone phosphate (or glycerone phosphate) from glycolysis is used by the cytosolic enzyme glycerol-3-phosphate dehydrogenase [NAD(+)] to synthesize sn-glycerol 3-phosphate. Second, the mitochondrial outer membrane enzyme glycerol-3-phosphate acyltransferase esterifies an acyl-group to the sn-1 position of sn-glycerol 3-phosphate to form 1-acyl-sn-glycerol 3-phosphate (lysophosphatidic acid or LPA). The next three steps are localized to the endoplasmic reticulum membrane. The enzyme 1-acyl-sn-glycerol-3-phosphate acyltransferase converts LPA into phosphatidic acid (1,2-diacyl-sn-glycerol 3-phosphate) by esterifying an acyl-group to the sn-2 position of the glycerol backbone. Next, magnesium-dependent phosphatidate phosphatase catalyzes the conversion of phosphatidic acid into diacylglycerol. Last, the enzyme diacylglycerol O-acyltransferase synthesizes triacylglycerol from diacylglycerol and a fatty acyl-CoA.

Proteins
Glycerol-3-phosphate dehydrogenase [NAD(+)], cytoplasmic (GPD1, Q5EA88)

Metabolites
Clupanodonoyl-CoA; Coenzyme A; DG(14:1(9Z)/22:5(7Z,10Z,13Z,16Z,19Z)/0:0); Dihydroxyacetone phosphate; Glycerol 3-phosphate; Hydrogen Ion; LysoPA(14:1(9Z)/0:0); Myristoleoyl-CoA; NAD; NADH; PA(14:1(9Z)/22:5(7Z,10Z,13Z,16Z,19Z)); Phosphate; TG(14:1(9Z)/22:5(7Z,10Z,13Z,16Z,19Z)/14:1(9Z)); Water

Reactions among these elements
1. Dihydroxyacetone phosphate + NADH => Glycerol 3-phosphate + NAD; catalysed by Glycerol-3-phosphate dehydrogenase [NAD(+)], cytoplasmic (GPD1)
2. Myristoleoyl-CoA + Glycerol 3-phosphate => Coenzyme A + LysoPA(14:1(9Z)/0:0); catalysed by Glycerol-3-phosphate acyltransferase (GNPAT)
3. LysoPA(14:1(9Z)/0:0) + Clupanodonoyl-CoA => Coenzyme A + PA(14:1(9Z)/22:5(7Z,10Z,13Z,16Z,19Z)); catalysed by 1-Acyl-sn-glycerol-3-phosphate acyltransferase (AGPAT1)
4. PA(14:1(9Z)/22:5(7Z,10Z,13Z,16Z,19Z)) + Water => DG(14:1(9Z)/22:5(7Z,10Z,13Z,16Z,19Z)/0:0) + Phosphate; catalysed by Phosphatidate phosphatase
5. DG(14:1(9Z)/22:5(7Z,10Z,13Z,16Z,19Z)/0:0) + Myristoleoyl-CoA => TG(14:1(9Z)/22:5(7Z,10Z,13Z,16Z,19Z)/14:1(9Z)) + Coenzyme A; catalysed by Diacylglycerol O-acyltransferase

References
PMID 16305752, PMID 16276094, PMID 11860120, PMID 19393038, PMID 11827942, PMID 12077321